GSMN_TB-Vtr (MEWorkbench/biocomponents), a genome-scale metabolic model of Mycobacterium tuberculosis H37Rv: subsystems with one or two reactions
The model file names no subsystems; reactions are grouped by the subsystem or pathway that their identifiers have in BiGG, VMH, KEGG or MetaCyc, so a group may be only a fragment of its pathway.

Fatty acid biosynthesis
- 0.22 HEXADECANOYL-COA + 0.11 9-HEXADECENOYL-COA + 0.11 OCTADECANOYL-COA + 0.11 9-OCTADECENOYL-COA + 0.11 EICOSANOYL-COA + 0.11 TETRACOSANOYL-COA + 0.11 HEXACOSANOYL-COA + 0.11 NONADECANOYL-COA + 0.11 PENTADECANOYL-COA + 1.16 DAG -> 1.1 PI + TAGbio + 1.1 COA in the cytosol. MNXR87026, encoded by unknown gene.

Cell Wall/Membrane/Envelope Metabolism
- 0.334 MYCOLIPANOIC-ACP + 0.668 MYCOLIPENOYL-ACP + 0.668 MYCOLIPDIENOYL-ACP + 0.334 TRE6P -> POLYACYLTREHALOSE + 1.67 ACP in the cytosol. Phosphate acyltransferase, encoded by unknown gene.